KBase model GCF_000024365.1: Nicotinate and nicotinamide metabolism
Organism: Nakamurella multipartita DSM 44233
14 reactions and 15 genes.
The model file names no subsystems; reactions are grouped by the subsystem or pathway that their identifiers have in BiGG, VMH, KEGG or MetaCyc, so a group may be only a fragment of its pathway.

- H2O + Nicotinamide ribonucleotide → Phosphate + N-Ribosylnicotinamide in the cytosol. Nicotinamide ribonucleotide phosphohydrolase (EC 3.1.3.5), encoded by NAMU_RS17590. KEGG R02323.
- Phosphate + N-Ribosylnicotinamide ⇌ H+ + Nicotinamide + Ribose 1-phosphate in the cytosol. N-Ribosylnicotinamide:orthophosphate ribosyltransferase (EC 2.4.2.1), encoded by NAMU_RS06760. KEGG R02294.
- H2O + Nicotinamide → NH3 + Niacin in the cytosol. Nicotinamide amidohydrolase (EC 3.5.1.19, 3.5.1.4), encoded by NAMU_RS08450. KEGG R01268.
- Phosphate + Nicotinate D-ribonucleoside ⇌ H+ + Niacin + Ribose 1-phosphate in the cytosol. Nicotinate D-ribonucleoside:orthophosphate ribosyltransferase (EC 2.4.2.1), encoded by NAMU_RS06760. KEGG R02295.
- PPi + Nicotinate ribonucleotide ⇌ PRPP + Niacin in the cytosol. Nicotinate D-ribonucleotide:diphosphate phosphoribosyltransferase (EC 2.4.2.11), encoded by NAMU_RS08455. KEGG R01724.
- H+ + PRPP + Quinolinate → CO2 + PPi + Nicotinate ribonucleotide in the cytosol. Nicotinate-nucleotide:pyrophosphate phosphoribosyltransferase (carboxylating) (EC 2.4.2.19), encoded by NAMU_RS15625. KEGG R03348.
- H2O + Nicotinate ribonucleotide → Phosphate + Nicotinate D-ribonucleoside in the cytosol. Nicotinate D-ribonucleotide phosphohydrolase (EC 3.1.3.5), encoded by NAMU_RS17590. KEGG R03346.
- ATP + Nicotinate ribonucleotide ⇌ PPi + Deamido-NAD in the cytosol. ATP:nicotinamide-nucleotide adenylyltransferase (EC 2.7.7.1, 2.7.7.18), encoded by NAMU_RS07540. KEGG R03005.
- H2O + ATP + L-Glutamine + Deamido-NAD → NAD + PPi + AMP + L-Glutamate + 2 H+ in the cytosol. Deamido-NAD+:L-glutamine amido-ligase (AMP-forming) (EC 6.3.5.1), encoded by NAMU_RS02395. KEGG R00257.
- ATP + NH3 + Deamido-NAD → NAD + PPi + AMP + 2 H+ in the cytosol. deamido-NAD+:ammonia ligase (AMP-forming) (EC 6.3.1.5, 6.3.5.1), encoded by NAMU_RS02395 and NAMU_RS27760. KEGG R00189.
- NAD + NADPH ⇌ NADH + NADP in the cytosol. NADPH:NAD+ oxidoreductase (B-specific) (EC 1.6.1.1, 1.6.1.2, 1.6.1.3), encoded by (NAMU_RS01045 and NAMU_RS26315) or NAMU_RS05380 or NAMU_RS05385. KEGG R00112.
- ATP + NAD ⇌ NADP + ADP + H+ in the cytosol. ATP:NAD+ 2'-phosphotransferase (EC 2.7.1.23), encoded by NAMU_RS20165. KEGG R00104.
- O2 + L-Aspartate → H2O2 + H+ + Iminoaspartate in the cytosol. L-aspartate:oxygen oxidoreductase (EC 1.4.3.16), encoded by NAMU_RS15630. KEGG R00481.
- Glycerone-phosphate + Iminoaspartate → 2 H2O + Phosphate + Quinolinate in the cytosol. glycerone phosphate:iminosuccinate alkyltransferase (cyclizing) (EC 2.5.1.72), encoded by NAMU_RS15635. KEGG R04292.